Glycolysis / Gluconeogenesis in Actinosynnema mirum (strain ATCC 29888 / DSM 43827 / NBRC 14064 / IMRU 3971)
Subsystem of Path2Models BMID000000141939, a genome-scale metabolic model of Actinosynnema mirum (strain ATCC 29888 / DSM 43827 / NBRC 14064 / IMRU 3971). It holds 45 reactions and 90 genes.
The model assigns no subsystems; reactions are grouped by the KEGG pathway of their KEGG reaction, so a group may be only a fragment of its pathway. Arrows are two-way because the pipeline did not curate directions.

1. D-fructose-1,6-bisphosphate D-glyceraldehyde-3-phosphate-lyase (glycerone-phosphate-forming), EC 4.1.2.13
   D-fructofuranose 1,6-bisphosphate(4-) ⇌ D-glyceraldehyde 3-phosphate + glycerone phosphate  (intracellular)
   Genes: Amir_3141 or Amir_6917 or MetaCyc_GH7R_6992_MONOMER

2. D-glyceraldehyde-3-phosphate:NAD+ oxidoreductase (phosphorylating), EC 1.2.1.12, 1.2.1.13, 1.2.1.59
   H(+) + NADH(2-) + 3-phosphonato-D-glyceroyl phosphate(4-) ⇌ D-glyceraldehyde 3-phosphate + NAD(+) + phosphate  (intracellular)
   Genes: Amir_5199 or MetaCyc_GH7R_5257_MONOMER

3. D-glyceraldehyde-3-phosphate aldose-ketose-isomerase, EC 5.3.1.1
   glycerone phosphate ⇌ D-glyceraldehyde 3-phosphate  (intracellular)
   Genes: Amir_2649 or Amir_5197 or MetaCyc_GH7R_2694_MONOMER or MetaCyc_GH7R_5255_MONOMER

4. D-glyceraldehyde-3-phosphate:NADP+ oxidoreductase (phosphorylating), EC 1.2.1.13, 1.2.1.59
   H(+) + 3-phosphonato-D-glyceroyl phosphate(4-) + NADPH ⇌ NADP(+) + D-glyceraldehyde 3-phosphate + phosphate  (intracellular)
   Genes: Amir_5199

5. Acetaldehyde:NADP+ oxidoreductase, EC 1.2.1.3, 1.2.1.4, 1.2.1.5
   H2O + NADP(+) + acetaldehyde ⇌ 2 H(+) + acetate + NADPH  (intracellular)
   Genes: Amir_1089

6. Acetaldehyde:NAD+ oxidoreductase, EC 1.17.1.4, 1.2.1.18, 1.2.1.19, 1.2.1.21, 1.2.1.22, 1.2.1.24, 1.2.1.28, 1.2.1.3, 1.2.1.31, 1.2.1.32, 1.2.1.36, 1.2.1.39, 1.2.1.41, 1.2.1.46, 1.2.1.47, 1.2.1.48, 1.2.1.5, 1.2.1.69, 1.2.1.8, 1.5.1.12
   H2O + acetaldehyde + NAD(+) ⇌ 2 H(+) + NADH(2-) + acetate  (intracellular)
   Genes: Amir_1089 or MetaCyc_GH7R_1120_MONOMER or MetaCyc_GH7R_1521_MONOMER or MetaCyc_GH7R_2123_MONOMER or MetaCyc_GH7R_2551_MONOMER or MetaCyc_GH7R_2831_MONOMER or MetaCyc_GH7R_3124_MONOMER or MetaCyc_GH7R_3664_MONOMER or MetaCyc_GH7R_4776_MONOMER or MetaCyc_GH7R_4913_MONOMER or MetaCyc_GH7R_5378_MONOMER or MetaCyc_GH7R_6180_MONOMER or MetaCyc_GH7R_6598_MONOMER

7. Acetate:CoA ligase (AMP-forming), EC 6.2.1.1
   diphosphate(3-) + AMP + acetyl-CoA(4-) ⇌ CoA + acetate + ATP  (intracellular)
   Genes: Amir_0262 or Amir_2275 or MetaCyc_GH7R_276_MONOMER

8. Acetate:CoA ligase (ADP-forming), EC 6.2.1.13
   CoA + acetate + ATP ⇌ acetyl-CoA(4-) + ADP + phosphate  (intracellular)
   Genes: Amir_0262 or Amir_2275 or MetaCyc_GH7R_276_MONOMER

9. acetyl-CoA:enzyme N6-(dihydrolipoyl)lysine S-acetyltransferase, EC 2.3.1.12
   dihydrolipoylprotein + acetyl-CoA(4-) ⇌ CoA + [Dihydrolipoyllysine-residue acetyltransferase] S-acetyldihydrolipoyllysine  (intracellular)
   Genes: Amir_5001 or Amir_6981 or Amir_1315 or Amir_1333 or Amir_1351 or Amir_5002 or Amir_5003 or Amir_6148 or Amir_6404 or Amir_6982 or Amir_6983

10. R03270, EC 1.2.4.1
   H(+) + [Dihydrolipoyllysine-residue acetyltransferase] S-acetyldihydrolipoyllysine + Thiamine diphosphate ⇌ 2-Hydroxyethyl-ThPP + Enzyme N6-(lipoyl)lysine  (intracellular)
   Genes: Amir_1333 or Amir_5002 or Amir_5003 or Amir_6982 or Amir_6983 or Amir_1315 or Amir_1351 or Amir_5001 or Amir_6148 or Amir_6404 or Amir_6981

11. pyruvate:thiamin diphosphate acetaldehydetransferase (decarboxylating), EC 1.2.4.1, 2.2.1.6, 4.1.1.1
   H(+) + H(+) + pyruvate + Thiamine diphosphate ⇌ CO(2) + 2-Hydroxyethyl-ThPP  (intracellular)
   Genes: Amir_1333 or Amir_5002 or Amir_5003 or Amir_6982 or Amir_6983 or Amir_2846 or Amir_4859 or Amir_6020 or Amir_6021 or Amir_1315 or Amir_1351 or Amir_5001 or Amir_6148 or Amir_6404 or Amir_6981 or MetaCyc_GH7R_1369_MONOMER or MetaCyc_GH7R_5058_MONOMER or MetaCyc_GH7R_7059_MONOMER

12. GTP:oxaloacetate carboxy-lyase (adding GTP;phosphoenolpyruvate-forming), EC 4.1.1.32
   H(+) + oxaloacetate + GTP ⇌ CO(2) + GDP(2-) + phosphoenolpyruvate  (intracellular)
   Genes: Amir_6994 or MetaCyc_GH7R_7070_MONOMER

13. ITP:oxaloacetate carboxy-lyase (adding ITP; phosphoenolpyruvate-forming), EC 4.1.1.32, 4.1.1.49
   H(+) + CO(2) + phosphoenolpyruvate + IDP ⇌ ITP(3-) + oxaloacetate  (intracellular)
   Genes: Amir_6994

14. ATP:oxaloacetate carboxy-lyase (transphosphorylating;phosphoenolpyruvate-forming), EC 4.1.1.49
   CO(2) + ADP + phosphoenolpyruvate ⇌ ATP + oxaloacetate  (intracellular)
   Genes: Amir_6994

15. pyruvate:ferredoxin 2-oxidoreductase (CoA-acetylating), EC 1.2.7.-, 1.2.7.1
   H(+) + CO(2) + reduced ferredoxin + acetyl-CoA(4-) ⇌ CoA + oxidized ferredoxin + pyruvate  (intracellular)
   Genes: Amir_1315 or Amir_1333 or Amir_1351 or Amir_2418 or Amir_5001 or Amir_5002 or Amir_5003 or Amir_6148 or Amir_6404 or Amir_6981 or Amir_6982 or Amir_6983

16. ATP:pyruvate 2-O-phosphotransferase, EC 2.7.1.40
   pyruvate + ATP ⇌ H(+) + ADP + phosphoenolpyruvate  (intracellular)
   Genes: Amir_5687 or Amir_1172 or MetaCyc_GH7R_5749_MONOMER

17. 2-phospho-D-glycerate hydro-lyase (phosphoenolpyruvate-forming), EC 4.2.1.11
   H2O + phosphoenolpyruvate ⇌ 2-phospho-D-glycerate  (intracellular)
   Genes: Amir_0671 or Amir_2739 or MetaCyc_GH7R_690_MONOMER or MetaCyc_GH7R_2785_MONOMER

18. 2-Phospho-D-glycerate 2,3-phosphomutase, EC 5.4.2.1, 5.4.2.4
   3-phospho-D-glycerate ⇌ 2-phospho-D-glycerate  (intracellular)
   Genes: Amir_0101 or Amir_0881 or Amir_1199 or Amir_6284 or Amir_6753 or MetaCyc_GH7R_105_MONOMER or MetaCyc_GH7R_625_MONOMER or MetaCyc_GH7R_901_MONOMER or MetaCyc_GH7R_1233_MONOMER or MetaCyc_GH7R_1628_MONOMER or MetaCyc_GH7R_2868_MONOMER or MetaCyc_GH7R_3568_MONOMER or MetaCyc_GH7R_6350_MONOMER or MetaCyc_GH7R_6789_MONOMER or MetaCyc_GH7R_6824_MONOMER

19. (S)-Lactate:NAD+ oxidoreductase, EC 1.1.1.27
   H(+) + NADH(2-) + pyruvate ⇌ (S)-lactate + NAD(+)  (intracellular)
   Genes: MetaCyc_GH7R_3888_MONOMER

20. ethanol:NAD+ oxidoreductase, EC 1.1.1.1, 1.1.1.6, 1.1.1.71, 1.1.1.78
   H(+) + NADH(2-) + acetaldehyde ⇌ ethanol + NAD(+)  (intracellular)
   Genes: Amir_1905 or Amir_3142 or Amir_5014

21. Ethanol:NADP+ oxidoreductase, EC 1.1.1.1, 1.1.1.184, 1.1.1.191, 1.1.1.2, 1.1.1.21, 1.1.1.215, 1.1.1.263, 1.1.1.265, 1.1.1.283, 1.1.1.71, 1.1.1.72, 1.1.1.79, 1.1.1.91
   H(+) + NADPH + acetaldehyde ⇌ ethanol + NADP(+)  (intracellular)
   Genes: Amir_1905 or Amir_3142 or Amir_5014

22. ethanol:cytochrome c oxidoreductase, EC 1.1.2.8
   2 H(+) + 2 ferrocytochrome c + acetaldehyde ⇌ 2 ferricytochrome c + ethanol  (intracellular)
   Genes: Amir_1905 or Amir_3142 or Amir_5014

23. ethanol:cytochrome c oxidoreductase, EC 1.1.2.7
   2 H(+) + 2 a reduced cytochrome cL + acetaldehyde ⇌ ethanol + 2 Cytochrome cL  (intracellular)
   Genes: Amir_1905 or Amir_3142 or Amir_5014

24. enzyme N6-(dihydrolipoyl)lysine:NAD+ oxidoreductase, EC 1.8.1.4
   H(+) + NADH(2-) + Enzyme N6-(lipoyl)lysine ⇌ dihydrolipoylprotein + NAD(+)  (intracellular)
   Genes: Amir_1315 or Amir_1351 or Amir_6148 or Amir_6404 or Amir_1350 or Amir_6664 or Amir_6665 or Amir_1333 or Amir_5001 or Amir_5002 or Amir_5003 or Amir_6981 or Amir_6982 or Amir_6983

25. ATP:D-fructose-6-phosphate 1-phosphotransferase, EC 2.7.1.11
   H(+) + D-fructofuranose 1,6-bisphosphate(4-) + ADP ⇌ ATP + beta-D-fructofuranose 6-phosphate(2-)  (intracellular)
   Genes: Amir_1394 or Amir_0724 or MetaCyc_GH7R_1431_MONOMER

26. D-Fructose-1,6-bisphosphate 1-phosphohydrolase, EC 3.1.3.11
   H2O + D-fructofuranose 1,6-bisphosphate(4-) ⇌ beta-D-fructofuranose 6-phosphate(2-) + phosphate  (intracellular)
   Genes: Amir_0724 or Amir_1394 or MetaCyc_GH7R_744_MONOMER

27. alpha-D-Glucose 6-phosphate ketol-isomerase, EC 5.3.1.9
   beta-D-fructofuranose 6-phosphate(2-) ⇌ alpha-D-glucose 6-phosphate(2-)  (intracellular)
   Genes: Amir_5188

28. Protein-N(pai)-phosphohistidine:sugar N(pai)-phosphotransferase, EC 2.7.1.69
   2 H(+) + alpha-D-glucose 6-phosphate(2-) + Protein histidine ⇌ D-glucopyranose + Protein N(pi)-phospho-L-histidine  (intracellular)
   Genes: Amir_5257

29. Protein-N(pai)-phosphohistidine:sugar N(pai)-phosphotransferase, EC 2.7.1.69
   2 H(+) + arbutin 6-phosphate + Protein histidine ⇌ hydroquinone O-beta-D-glucopyranoside + Protein N(pi)-phospho-L-histidine  (intracellular)
   Genes: Amir_5257

30. Protein-N(pai)-phosphohistidine:sugar N(pai)-phosphotransferase, EC 2.7.1.69
   2 H(+) + salicin-6-phosphate + Protein histidine ⇌ salicin + Protein N(pi)-phospho-L-histidine  (intracellular)
   Genes: Amir_5257

31. alpha-D-Glucose 6-phosphate ketol-isomerase, EC 5.1.3.15, 5.3.1.9
   alpha-D-glucose 6-phosphate(2-) ⇌ beta-D-glucose 6-phosphate(2-)  (intracellular)
   Genes: Amir_5188

32. D-glucose-6-phosphate aldose-ketose-isomerase, EC 5.3.1.9
   beta-D-fructofuranose 6-phosphate(2-) ⇌ beta-D-glucose 6-phosphate(2-)  (intracellular)
   Genes: Amir_5188 or MetaCyc_GH7R_5246_MONOMER

33. ATP:beta-D-glucose 6-phosphotransferase, EC 2.7.1.1, 2.7.1.2
   H(+) + beta-D-glucose 6-phosphate(2-) + ADP ⇌ beta-D-glucose + ATP  (intracellular)
   Genes: Amir_1389 or Amir_6923 or Amir_7000 or Amir_1510

34. Polyphosphate:D-glucose 6-phosphotransferase, EC 2.7.1.63
   beta-D-glucose + an oligophosphate ⇌ an oligophosphate + beta-D-glucose 6-phosphate(2-)  (intracellular)
   Genes: Amir_1510 or Amir_1389 or Amir_6923 or Amir_7000

35. Polyphosphate:D-glucose 6-phosphotransferase, EC 2.7.1.63
   an oligophosphate + alpha-D-glucose ⇌ an oligophosphate + alpha-D-glucose 6-phosphate(2-)  (intracellular)
   Genes: Amir_1510 or Amir_1389 or Amir_6923 or Amir_7000

36. ATP:alpha-D-glucose 6-phosphotransferase, EC 2.7.1.1, 2.7.1.2
   H(+) + alpha-D-glucose 6-phosphate(2-) + ADP ⇌ ATP + alpha-D-glucose  (intracellular)
   Genes: Amir_1389 or Amir_6923 or Amir_7000 or Amir_1510

37. alpha-D-Glucose 6-phosphate phosphohydrolase, EC 3.1.3.9
   H2O + alpha-D-glucose 6-phosphate(2-) ⇌ phosphate + alpha-D-glucose  (intracellular)
   Genes: Amir_1389 or Amir_1510 or Amir_6923 or Amir_7000

38. ADP:D-glucose 6-phosphotransferase, EC 2.7.1.147
   H(+) + AMP + alpha-D-glucose 6-phosphate(2-) ⇌ ADP + alpha-D-glucose  (intracellular)
   Genes: Amir_1389 or Amir_1510 or Amir_6923 or Amir_7000

39. D-glucose 1-epimerase, EC 5.1.3.3
   beta-D-glucose ⇌ alpha-D-glucose  (intracellular)

40. alpha-D-Glucose 1-phosphate 1,6-phosphomutase, EC 5.4.2.10, 5.4.2.2, 5.4.2.5, 5.4.2.6, 5.4.2.8
   alpha-D-glucose 6-phosphate(2-) ⇌ alpha-D-glucose 1-phosphate(2-)  (intracellular)
   Genes: MetaCyc_GH7R_6488_MONOMER

41. Arbutin 6-phosphate glucohydrolase, EC 3.2.1.86
   H2O + arbutin 6-phosphate ⇌ hydroquinone + beta-D-glucose 6-phosphate(2-)  (intracellular)
   Genes: Amir_1458

42. Salicin 6-phosphate glucohydrolase, EC 3.2.1.86
   H2O + salicin-6-phosphate ⇌ salicyl alcohol + beta-D-glucose 6-phosphate(2-)  (intracellular)
   Genes: Amir_1458

43. ADP:D-glucose 6-phosphotransferase, EC 2.7.1.147
   H(+) + AMP + beta-D-glucose 6-phosphate(2-) ⇌ beta-D-glucose + ADP  (intracellular)
   Genes: Amir_1389 or Amir_1510 or Amir_6923 or Amir_7000

44. ADP:D-fructose-6-phosphate 1-phosphotransferase, EC 2.7.1.146
   H(+) + AMP + D-fructofuranose 1,6-bisphosphate(4-) ⇌ ADP + beta-D-fructofuranose 6-phosphate(2-)  (intracellular)
   Genes: Amir_0724 or Amir_1394

45. ATP:3-phospho-D-glycerate 1-phosphotransferase, EC 2.7.2.3
   3-phosphonato-D-glyceroyl phosphate(4-) + ADP ⇌ 3-phospho-D-glycerate + ATP  (intracellular)
   Genes: Amir_5198 or MetaCyc_GH7R_5256_MONOMER

Genes: Amir_3141, Amir_6917, MetaCyc_GH7R_6992_MONOMER, Amir_1089, MetaCyc_GH7R_1120_MONOMER, MetaCyc_GH7R_1521_MONOMER, MetaCyc_GH7R_2123_MONOMER, MetaCyc_GH7R_2551_MONOMER, MetaCyc_GH7R_2831_MONOMER, MetaCyc_GH7R_3124_MONOMER, MetaCyc_GH7R_3664_MONOMER, MetaCyc_GH7R_4776_MONOMER, MetaCyc_GH7R_4913_MONOMER, MetaCyc_GH7R_5378_MONOMER, MetaCyc_GH7R_6180_MONOMER, MetaCyc_GH7R_6598_MONOMER, Amir_1905, Amir_3142, Amir_5014, Amir_1333, Amir_5002, Amir_5003, Amir_6982, Amir_6983, Amir_2846, Amir_4859, Amir_6020, Amir_6021, Amir_1315, Amir_1351, Amir_5001, Amir_6148, Amir_6404, Amir_6981, MetaCyc_GH7R_1369_MONOMER, MetaCyc_GH7R_5058_MONOMER, MetaCyc_GH7R_7059_MONOMER, Amir_5687, Amir_1172, MetaCyc_GH7R_5749_MONOMER, Amir_0671, Amir_2739, MetaCyc_GH7R_690_MONOMER, MetaCyc_GH7R_2785_MONOMER, Amir_0101, Amir_0881, Amir_1199, Amir_6284, Amir_6753, MetaCyc_GH7R_105_MONOMER, MetaCyc_GH7R_625_MONOMER, MetaCyc_GH7R_901_MONOMER, MetaCyc_GH7R_1233_MONOMER, MetaCyc_GH7R_1628_MONOMER, MetaCyc_GH7R_2868_MONOMER, MetaCyc_GH7R_3568_MONOMER, MetaCyc_GH7R_6350_MONOMER, MetaCyc_GH7R_6789_MONOMER, MetaCyc_GH7R_6824_MONOMER, Amir_5199, MetaCyc_GH7R_5257_MONOMER, Amir_2649, Amir_5197, MetaCyc_GH7R_2694_MONOMER, MetaCyc_GH7R_5255_MONOMER, Amir_1394, Amir_0724, MetaCyc_GH7R_1431_MONOMER, MetaCyc_GH7R_744_MONOMER, Amir_5257, Amir_5188, MetaCyc_GH7R_5246_MONOMER, Amir_1389, Amir_6923, Amir_7000, Amir_1510, Amir_1350, Amir_6664, Amir_6665, Amir_5198, MetaCyc_GH7R_5256_MONOMER, Amir_1458, Amir_6994, MetaCyc_GH7R_7070_MONOMER, Amir_0262, Amir_2275, MetaCyc_GH7R_276_MONOMER, Amir_2418, MetaCyc_GH7R_3888_MONOMER, MetaCyc_GH7R_6488_MONOMER